Path2Models BMID000000141351: Glycerolipid metabolism
Organism: Aspergillus niger (strain CBS 513.88 / FGSC A1513)
13 reactions and 15 genes.
The model assigns no subsystems; reactions are grouped by the KEGG pathway of their KEGG reaction, so a group may be only a fragment of its pathway. Arrows are two-way because the pipeline did not curate directions.

1. ATP:(R)-glycerate 3-phosphotransferase (MNXR2756_i), EC 2.7.1.31
   H(+) + 3-phospho-D-glycerate + ADP <-> D-glycerate + ATP  (intracellular)
   Genes: ANI_1_1092124

2. D-Glyceraldehyde:NAD+ oxidoreductase (MNXR2740_i), EC 1.2.1.3
   H2O + D-glyceraldehyde + NAD(+) <-> 2 H(+) + NADH(2-) + D-glycerate  (intracellular)
   Genes: ANI_1_1024074 or ANI_1_226174

3. triacylglycerol acylhydrolase (MNXR32817_i), EC 3.1.1.3, 3.1.1.34, 3.1.1.79
   H2O + a triacylglycerol <-> H(+) + 1,2-diacyl-sn-glycerol + fatty acid anion  (intracellular)
   Genes: ANI_1_1600074 or ANI_1_1740184 or ANI_1_1688104

4. acyl-CoA:1,2-diacyl-sn-glycerol O-acyltransferase (MNXR5828_i), EC 2.3.1.20
   CoA + a triacylglycerol <-> acyl-CoA + 1,2-diacyl-sn-glycerol  (intracellular)
   Genes: ANI_1_1688104 or ANI_1_1600074 or ANI_1_1740184

5. 1,2-diacyl-sn-glycerol 3-phosphate phosphohydrolase (MNXR4097_i), EC 3.1.3.4, 3.1.3.81
   1,2-diacyl-sn-glycerol + phosphate <-> a 1,2-diacylglycerol-3-phosphate + H2O  (intracellular)
   Genes: ANI_1_1712014 or ANI_1_1322024

6. acyl-CoA:1-acyl-sn-glycerol-3-phosphate 2-O-acyltransferase (MNXR7806_i), EC 2.3.1.51
   a 1,2-diacylglycerol-3-phosphate + CoA <-> 1-acyl-sn-glycerol 3-phosphate + acyl-CoA  (intracellular)
   Genes: ANI_1_1740184 or ANI_1_490104 or ANI_1_82134

7. acyl-CoA:sn-glycerol-3-phosphate 1-O-acyltransferase (MNXR6027_i), EC 2.3.1.15
   CoA + 1-acyl-sn-glycerol 3-phosphate <-> acyl-CoA + sn-glycerol 3-phosphate(2-)  (intracellular)
   Genes: ANI_1_490124

8. sn-glycerol-3-phosphate phosphohydrolase (MNXR2452_i), EC 3.1.3.21
   H2O + sn-glycerol 3-phosphate(2-) <-> alditol + phosphate  (intracellular)
   Genes: ANI_1_380074

9. ATP:glycerol 3-phosphotransferase (MNXR2771_i), EC 2.7.1.30
   H(+) + sn-glycerol 3-phosphate(2-) + ADP <-> ATP + alditol  (intracellular)
   Genes: ANI_1_380074

10. ATP:1,2-diacylglycerol 3-phosphotransferase (MNXR1417_i), EC 2.7.1.107
   H(+) + a 1,2-diacylglycerol-3-phosphate + ADP <-> ATP + 1,2-diacyl-sn-glycerol  (intracellular)
   Genes: ANI_1_1322024 or ANI_1_1712014

11. 1,2-diacyl-sn-glycerol acylhydrolase (MNXR26420_i), EC 3.1.1.-, 3.1.1.3, 3.1.1.79
   H2O + 1,2-diacyl-sn-glycerol <-> H(+) + a monoacylglycerol + fatty acid anion  (intracellular)
   Genes: ANI_1_1600074 or ANI_1_1740184

12. ATP:glycerone phosphotransferase (MNXR1537_i), EC 2.7.1.29
   H(+) + ADP + glycerone phosphate <-> ATP + glycerone  (intracellular)
   Genes: ANI_1_890124

13. Digalactosyl-diacylglycerol galactohydrolase (MNXR36039_i), EC 3.2.1.22
   3-[alpha-D-galactosyl-(1->6)-beta-D-galactosyl]-1,2-diacyl-sn-glycerol + H2O <-> D-galactopyranose + 1,2-diacyl-3-beta-D-galactosyl-sn-glycerol  (intracellular)
   Genes: ANI_1_1552024 or ANI_1_6054

Genes: ANI_1_1092124, ANI_1_1600074, ANI_1_1740184, ANI_1_1688104, ANI_1_1712014, ANI_1_1322024, ANI_1_490104, ANI_1_82134, ANI_1_490124, ANI_1_890124, ANI_1_380074, ANI_1_1024074, ANI_1_226174, ANI_1_1552024, ANI_1_6054